One subsystem of AGORA2 Salmonella enterica subsp enterica serovar Montevideo str CT 02035278, a genome-scale metabolic model of Salmonella enterica subsp enterica serovar Montevideo str CT 02035278, version 2.01: 9 reactions and 9 genes.

1. galactonate dehydratase, EC 4.2.1.6
   D-Galactonate -> 2-Dehydro-3-deoxy-D-galactonate + Water  (cytosol)
   Genes: SEEM5278_RS33520

2. 2-dehydro-3-deoxygalactonokinase, EC 2.7.1.58
   2-Dehydro-3-deoxy-D-galactonate + ATP -> 2-Dehydro-3-deoxy-D-galactonate 6-phosphate + ADP + proton  (cytosol)
   Genes: SEEM5278_RS33510

3. 2-dehydro-3-deoxy-6-phosphogalactonate aldolase, EC 4.1.2.21
   2-Dehydro-3-deoxy-D-galactonate 6-phosphate <-> Glyceraldehyde 3-phosphate + Pyruvate  (cytosol)
   Genes: SEEM5278_RS33515

4. Galactokinase, EC 2.7.1.6
   ATP + D-Galactose -> ADP + D-galactopyranose 1-phosphate + proton  (cytosol)
   Genes: SEEM5278_RS39900

5. Galactose-1-Phosphate Uridylyltransferase, EC 2.7.7.10, 2.7.7.64
   D-galactopyranose 1-phosphate + proton + UTP <-> Diphosphate + UDP-D-galactose(2-)  (cytosol)
   Genes: SEEM5278_RS39905

6. UDPglucose 4-Epimerase, EC 5.1.3.2
   UDPglucose <-> UDP-D-galactose(2-)  (cytosol)
   Genes: SEEM5278_RS39910

7. UDPglucose-Hexose-1-Phosphate Uridylyltransferase, EC 2.7.7.12
   D-galactopyranose 1-phosphate + UDPglucose <-> D-Glucose 1-phosphate + UDP-D-galactose(2-)  (cytosol)

8. UTP-Glucose-1-Phosphate Uridylyltransferase, EC 2.7.7.9
   D-Glucose 1-phosphate + proton + UTP <-> Diphosphate + UDPglucose  (cytosol)
   Genes: SEEM5278_RS33025 or SEEM5278_RS26855

9. Galactitol-1-phosphate dehydrogenase, EC 1.1.1.251
   Galactitol 1-phosphate + Nicotinamide adenine dinucleotide <-> proton + Nicotinamide adenine dinucleotide - reduced + D-Tagatose 6-phosphate  (cytosol)
   Genes: SEEM5278_RS30795

Genes: SEEM5278_RS33510, SEEM5278_RS33515, SEEM5278_RS33520, SEEM5278_RS39900, SEEM5278_RS39905, SEEM5278_RS33025, SEEM5278_RS26855, SEEM5278_RS30795, SEEM5278_RS39910

Subsystem: Galactose metabolism